One subsystem of Lactobacillus paracasei subsp. paracasei Lpp228 (Tjmoutinho/Lactobacillus), a genome-scale metabolic model of Lacticaseibacillus paracasei subsp. paracasei Lpp228: 52 reactions and 41 genes.
The model file names no subsystems; reactions are grouped by the subsystem or pathway that their identifiers have in BiGG, VMH, KEGG or MetaCyc, so a group may be only a fragment of its pathway.

1. ATP phosphohydrolase (protein-secreting), EC 3.6.1.15, 3.6.1.3, 3.6.1.5
   H2O + ATP => ADP + Phosphate + H+  (cytosol)
   Genes: 1256205_._3_._peg_._2092 or 1256205_._3_._peg_._2860

2. guanosine-3',5'-bis(diphosphate) 3'-diphosphohydrolase, EC 3.1.7.2
   H2O + Guanosine 3',5'-bis(diphosphate) => PPi + GDP  (cytosol)
   Genes: 1256205_._3_._peg_._2600

3. ATP:AMP phosphotransferase, EC 2.7.4.3
   ATP + AMP + H+ <=> 2 ADP  (cytosol)
   Genes: 1256205_._3_._peg_._519

4. 2'-Deoxyguanosine 5'-triphosphate:oxydized-thioredoxin 2'-oxidoreductase, EC 1.17.4.2
   GTP + trdrd => H2O + dGTP + trdox  (cytosol)
   Genes: 1256205_._3_._peg_._402

5. ATP:dGDP phosphotransferase, EC 2.7.4.6
   ATP + dGDP <=> ADP + dGTP  (cytosol)
   Genes: 1256205_._3_._peg_._1280

6. ATP:deoxyguanosine 5'-phosphotransferase, EC 2.7.1.113
   ATP + Deoxyguanosine <=> ADP + H+ + dGMP  (cytosol)
   Genes: (1256205_._3_._peg_._1398 and 1256205_._3_._peg_._1398) or 1256205_._3_._peg_._1398

7. ATP:(d)GMP phosphotransferase, EC 2.7.4.12, 2.7.4.8
   ATP + H+ + dGMP <=> ADP + dGDP  (cytosol)
   Genes: 1256205_._3_._peg_._1606 or 1256205_._3_._peg_._1606

8. 5-phosphoribosylamine:diphosphate phospho-alpha-D-ribosyltransferase (glutamate-amidating), EC 2.4.2.14
   H2O + L-Glutamine + PRPP => PPi + L-Glutamate + H+ + 5-Phosphoribosylamine  (cytosol)
   Genes: 1256205_._3_._peg_._1534 or 1256205_._3_._peg_._448

9. 5-Phospho-D-ribosylamine:glycine ligase (ADP-forming), EC 6.3.4.13
   ATP + Glycine + 5-Phosphoribosylamine => ADP + Phosphate + H+ + GAR  (cytosol)
   Genes: 1256205_._3_._peg_._2044

10. 10-Formyltetrahydrofolate:5'-phosphoribosylglycinamide formyltransferase, EC 2.1.2.2
   10-Formyltetrahydrofolate + GAR <=> H+ + Tetrahydrofolate + N-Formyl-GAR  (cytosol)
   Genes: 1256205_._3_._peg_._1537 or 1256205_._3_._peg_._1537

11. 10-Formyltetrahydrofolate:5'-phosphoribosyl-5-amino-4-imidazolecarboxamide formyltransferase, EC 2.1.2.3
   10-Formyltetrahydrofolate + AICAR <=> Tetrahydrofolate + FAICAR  (cytosol)
   Genes: 1256205_._3_._peg_._1538 and 1256205_._3_._peg_._1538

12. IMP 1,2-hydrolase (decyclizing), EC 2.1.2.3, 3.5.4.10
   H2O + IMP <=> FAICAR  (cytosol)
   Genes: 1256205_._3_._peg_._1538 and 1256205_._3_._peg_._1538

13. 5'-Phosphoribosylformylglycinamide:L-glutamine amido-ligase (ADP-forming), EC 6.3.5.3
   H2O + ATP + L-Glutamine + N-Formyl-GAR => ADP + Phosphate + L-Glutamate + H+ + 5'-Phosphoribosylformylglycinamidine  (cytosol)
   Genes: (1256205_._3_._peg_._1532 or 1256205_._3_._peg_._1533) and 1256205_._3_._peg_._1530 and 1256205_._3_._peg_._1531

14. 2-(Formamido)-N1-(5-phosphoribosyl)acetamidine cyclo-ligase (ADP-forming), EC 6.3.3.1
   ATP + 5'-Phosphoribosylformylglycinamidine <=> ADP + Phosphate + H+ + AIR  (cytosol)
   Genes: (1256205_._3_._peg_._1535 or 1256205_._3_._peg_._1536) or (1256205_._3_._peg_._1535 or 1256205_._3_._peg_._1536)

15. ATP:GDP phosphotransferase, EC 2.7.4.6
   ATP + GDP <=> ADP + GTP  (cytosol)
   Genes: 1256205_._3_._peg_._1280

16. guanosine:phosphate alpha-D-ribosyltransferase, EC 2.4.2.1, 2.4.2.15
   Phosphate + Guanosine <=> Guanine + Ribose 1-phosphate  (cytosol)
   Genes: 1256205_._3_._peg_._779

17. GMP:diphosphate 5-phospho-alpha-D-ribosyltransferase, EC 2.4.2.22, 2.4.2.7, 2.4.2.8
   PRPP + Guanine => PPi + H+ + GMP  (cytosol)
   Genes: 1256205_._3_._peg_._2344

18. inosine-5'-phosphate:NADP+ oxidoreductase (aminating), EC 1.6.6.8, 1.7.1.7
   NADPH + 2 H+ + GMP => NADP + NH3 + IMP  (cytosol)
   Genes: 1256205_._3_._peg_._1907

19. IMP:L-aspartate ligase (GDP-forming), EC 6.3.4.4
   GTP + L-Aspartate + IMP => Phosphate + GDP + 2 H+ + Adenylosuccinate  (cytosol)
   Genes: 1256205_._3_._peg_._414

20. N6-(1,2-dicarboxyethyl)AMP AMP-lyase (fumarate-forming), EC 4.3.2.2
   Adenylosuccinate <=> AMP + Fumarate  (cytosol)
   Genes: 1256205_._3_._peg_._2463 or 1256205_._3_._peg_._2463

21. 1-(5'-Phosphoribosyl)-5-amino-4-(N-succinocarboxamide)-imidazole AMP-lyase, EC 4.3.2.2
   SAICAR <=> H+ + Fumarate + AICAR  (cytosol)
   Genes: 1256205_._3_._peg_._2463 or 1256205_._3_._peg_._2463

22. IMP:NAD+ oxidoreductase, EC 1.1.1.205
   H2O + NAD + IMP <=> NADH + H+ + XMP  (cytosol)
   Genes: 1256205_._3_._peg_._621

23. ATP:GMP phosphotransferase, EC 2.7.4.8
   ATP + H+ + GMP <=> ADP + GDP  (cytosol)
   Genes: 1256205_._3_._peg_._1606 or 1256205_._3_._peg_._1606

24. Deoxyguanosine:orthophosphate ribosyltransferase, EC 2.4.2.1, 2.4.2.4
   Phosphate + Deoxyguanosine <=> Guanine + deoxyribose-1-phosphate  (cytosol)
   Genes: 1256205_._3_._peg_._779

25. Guanine aminohydrolase, EC 3.5.4.3
   H2O + H+ + Guanine => NH3 + XAN  (cytosol)
   Genes: 1256205_._3_._peg_._2787 or 1256205_._3_._peg_._1188

26. XMP:pyrophosphate phosphoribosyltransferase, EC 2.4.2.22, 2.4.2.8
   PRPP + XAN => PPi + H+ + XMP  (cytosol)
   Genes: 1256205_._3_._peg_._2344 or 1256205_._3_._peg_._2153

27. Xanthosine:orthophosphate ribosyltransferase, EC 2.4.2.-, 2.4.2.1
   Phosphate + Xanthosine <=> XAN + Ribose 1-phosphate  (cytosol)
   Genes: 1256205_._3_._peg_._779

28. inosine:phosphate alpha-D-ribosyltransferase, EC 2.4.2.1, 2.4.2.15
   Phosphate + Inosine <=> HYXN + Ribose 1-phosphate  (cytosol)
   Genes: 1256205_._3_._peg_._779

29. IMP:diphosphate phospho-D-ribosyltransferase, EC 2.4.2.8
   PRPP + HYXN => PPi + H+ + IMP  (cytosol)
   Genes: 1256205_._3_._peg_._2344

30. Deoxyinosine:orthophosphate ribosyltransferase, EC 2.4.2.1, 2.4.2.4
   Phosphate + Deoxyinosine <=> HYXN + deoxyribose-1-phosphate  (cytosol)
   Genes: 1256205_._3_._peg_._779

31. Deoxyadenosine:orthophosphate ribosyltransferase, EC 2.4.2.1
   Phosphate + Deoxyadenosine <=> Adenine + deoxyribose-1-phosphate  (cytosol)
   Genes: 1256205_._3_._peg_._779

32. AMP:diphosphate phospho-D-ribosyltransferase, EC 2.4.2.7, 2.4.2.8
   PRPP + Adenine => PPi + AMP + H+  (cytosol)
   Genes: 1256205_._3_._peg_._1700

33. Adenosine:phosphate alpha-D-ribosyltransferase, EC 2.4.2.1
   Phosphate + Adenosine <=> Adenine + Ribose 1-phosphate  (cytosol)
   Genes: 1256205_._3_._peg_._779

34. urate-3-ribonucleoside:phosphate D-ribosyltransferase, EC 2.4.2.16
   Phosphate + Urate-3-ribonucleoside <=> Urate + Ribose 1-phosphate  (cytosol)
   Genes: 1256205_._3_._peg_._1187

35. 1-(5-Phosphoribosyl)-5-amino-4-carboxyimidazole:L-aspartate ligase (ADP-forming), EC 6.3.2.6
   ATP + L-Aspartate + 5'-Phosphoribosyl-4-carboxy-5-aminoimidazole => ADP + Phosphate + H+ + SAICAR  (cytosol)
   Genes: 1256205_._3_._peg_._1529 or (1256205_._3_._peg_._1535 or 1256205_._3_._peg_._1536)

36. ATP:IDP phosphotransferase, EC 2.7.4.6
   ATP + IDP <=> ADP + ITP  (cytosol)
   Genes: 1256205_._3_._peg_._1280

37. ADPribose ribophosphohydrolase, EC 3.6.1.-, 3.6.1.13, 3.6.1.21
   H2O + ADPribose => AMP + 2 H+ + ribose-5-phosphate  (cytosol)
   Genes: 1256205_._3_._peg_._1852 or 1256205_._3_._peg_._2439

38. ATP:deoxyadenosine 5'-phosphotransferase, EC 2.7.1.76
   ATP + Deoxyadenosine <=> ADP + H+ + dAMP  (cytosol)
   Genes: 1256205_._3_._peg_._1398 and 1256205_._3_._peg_._1398

39. ATP:dAMP phosphotransferase, EC 2.7.4.11, 2.7.4.3
   ATP + H+ + dAMP <=> ADP + dADP  (cytosol)
   Genes: 1256205_._3_._peg_._519

40. ATP:dADP phosphotransferase, EC 2.7.4.6
   ATP + dADP <=> ADP + dATP  (cytosol)
   Genes: 1256205_._3_._peg_._1280

41. 2'-Deoxyadenosine 5'-diphosphate:oxidized-thioredoxin 2'-oxidoreductase, EC 1.17.4.1
   ADP + trdrd => H2O + dADP + trdox  (cytosol)
   Genes: 1256205_._3_._peg_._1290 and 1256205_._3_._peg_._1762 and 1256205_._3_._peg_._1763

42. ATP:GTP 3'-diphosphotransferase, EC 2.7.6.5
   ATP + GTP <=> AMP + 2 H+ + Guanosine 5'-triphosphate,3'-diphosphate  (cytosol)
   Genes: 1256205_._3_._peg_._2600 or 1256205_._3_._peg_._1916

43. ATP diphosphate-lyase (cyclizing; 3',5'-cyclic-AMP-forming), EC 4.6.1.1
   ATP => PPi + H+ + cAMP  (cytosol)
   Genes: 1256205_._3_._peg_._1917 or 1256205_._3_._peg_._1917

44. 2',3'-Cyclic AMP 3'-nucleotidohydrolase, EC 3.1.4.16
   H2O + 2',3'-Cyclic AMP => H+ + 3'-AMP  (cytosol)
   Genes: 1256205_._3_._peg_._2241

45. 2',3'-Cyclic GMP 3'-nucleotidohydrolase, EC 3.1.4.16
   H2O + 2',3'-Cyclic GMP => H+ + Gp  (cytosol)
   Genes: 1256205_._3_._peg_._2241

46. ATP:adenosine 5'-phosphotransferase, EC 2.7.1.20, 2.7.1.74
   ATP + Adenosine <=> ADP + AMP + H+  (cytosol)
   Genes: 1256205_._3_._peg_._1309

47. 2'-Deoxyguanosine 5'-diphosphate:oxidized-thioredoxin 2'-oxidoreductase, EC 1.17.4.1
   GDP + trdrd => H2O + dGDP + trdox  (cytosol)
   Genes: 1256205_._3_._peg_._1290 and 1256205_._3_._peg_._1762 and 1256205_._3_._peg_._1763

48. 5-Hydroxyisourate amidohydrolase, EC 3.5.2.17
   H2O + 5-Hydroxyisourate => H+ + 5-Hydroxy-2-oxo-4-ureido-2,5-dihydro-1H-imidazole-5-carboxylate  (cytosol)
   Genes: 1256205_._3_._peg_._2804

49. rxn04457
   5-Hydroxy-2-oxo-4-ureido-2,5-dihydro-1H-imidazole-5-carboxylate => CO2 + (R)-Allantoin  (cytosol)

50. Deoxyadenosine aminohydrolase, EC 3.5.4.4
   H2O + H+ + Deoxyadenosine => NH3 + Deoxyinosine  (cytosol)
   Genes: 1256205_._3_._peg_._1188

51. Adenosine aminohydrolase, EC 3.5.4.4
   H2O + H+ + Adenosine => NH3 + Inosine  (cytosol)
   Genes: 1256205_._3_._peg_._1188

52. 2'-Deoxyadenosine 5'-triphosphate:oxydized-thioredoxin 2'-oxidoreductase, EC 1.17.4.2
   ATP + trdrd => H2O + dATP + trdox  (cytosol)
   Genes: 1256205_._3_._peg_._402

Subsystem: Purine metabolism